formate assimilation into 5,10-methylenetetrahydrofolate in an organism or community that the file does not name
Subsystem of PJ (cumbof/muODE), a genome-scale metabolic model of an organism or community that the file does not name. It holds 3 reactions and 2 genes.

1. Formate:tetrahydrofolate ligase (ADP-forming) (rxn00690_c0), EC 6.3.4.3
   ATP + Formate + Tetrahydrofolate → Phosphate + ADP + 10-Formyltetrahydrofolate  (cytosol)
   Genes: CP102285_1_1173
   KEGG R00943; MetaNetX MNXR99672

2. 5,10-Methenyltetrahydrofolate 5-hydrolase(decyclizing) (rxn01211_c0), EC 3.5.4.9
   H2O + 5-10-Methenyltetrahydrofolate ⇌ H+ + 10-Formyltetrahydrofolate  (cytosol)
   Genes: CP102285_1_528
   KEGG R01655; MetaNetX MNXR101748

3. 5,10-methylenetetrahydrofolate:NADP+ oxidoreductase (rxn00907_c0), EC 1.5.1.5
   NADP + 5-10-Methylenetetrahydrofolate ⇌ NADPH + 5-10-Methenyltetrahydrofolate  (cytosol)
   Genes: CP102285_1_528
   KEGG R01220; MetaNetX MNXR101749